One subsystem of AGORA2 Escherichia coli KTE9, a genome-scale metabolic model of Escherichia coli KTE9, version 2.01: 3 reactions and 9 genes.

reaction | equation | compartment | EC | gene rule | PMID
Superoxide Dismutase | 2 proton + 2 superoxide -> Hydrogen peroxide + O2 | cytosol | 1.15.1.1 | WCK_RS21825 or (WCK_RS10945 or WP_000007283.1) or (WCK_RS24880 or WCK_RS10995) or WP_001298528.1 | -
hydrogen peroxide reductase (thioredoxin) | Hydrogen peroxide + Reduced thioredoxin -> 2 Water + Oxidized thioredoxin | cytosol | 1.11.1.7 | WCK_RS22475 | -
Hydrogen-Peroxide:Hydrogen-Peroxide Oxidoreductase Ec:1.11.1.6 | 2 Hydrogen peroxide -> 2 Water + O2 | cytosol | 1.11.1.6 | (WCK_RS10545 or WCK_RS21635) or (WCK_RS10545 or WCK_RS21635) | -

Genes: WCK_RS21825, WCK_RS10945, WP_000007283.1, WCK_RS24880, WCK_RS10995, WP_001298528.1, WCK_RS22475, WCK_RS10545, WCK_RS21635

Subsystem: ROS detoxification